superpathway of (Kdo)2-lipid A biosynthesis in an organism or community that the file does not name
Subsystem of UTI89 (PaulineGHG/aucomana), a genome-scale metabolic model of an organism or community that the file does not name. It holds 4 reactions and 3 genes.

reaction | equation | compartment | EC | gene rule | PMID
LAUROYLACYLTRAN-RXN: lauroyl acyltransferase | a dodecanoyl-[acp] + α-Kdo-(2->4)-α-Kdo-(2->6)-lipid IVA (E. coli) -> α-Kdo-(2->4)-α-Kdo-(2->6)-(lauroyl)-lipid IVA (E. coli) + a soluble [acyl-carrier protein] | cytosol | - | UTI89_C1178 | -
MYRISTOYLACYLTRAN-RXN: myristoyl acyltransferase; (KDO)2-(lauroyl)-lipid IVA acyltransferase | a myristoyl-[acp] + α-Kdo-(2->4)-α-Kdo-(2->6)-(lauroyl)-lipid IVA (E. coli) -> α-D-Kdo-(2→4)-α-D-Kdo-(2→6)-lipid A (E. coli) + a soluble [acyl-carrier protein] | cytosol | - | UTI89_C2059 | -
PALMITOTRANS-RXN: palmitoleoyl ACP-dependent acyltransferase | a palmitoleoyl-[acp] + α-Kdo-(2->4)-α-Kdo-(2->6)-lipid IVA (E. coli) -> Kdo2-(palmitoleoyl)-lipid IVA + a soluble [acyl-carrier protein] | cytosol | - | UTI89_C2710 | -
MYRPALMTRAN-RXN: myristoyl acyltransferase; (KDO)2-(lauroyl)-lipid IVA acyltransferase | a myristoyl-[acp] + Kdo2-(palmitoleoyl)-lipid IVA -> (Kdo)2-lipid A, cold adapted + a soluble [acyl-carrier protein] | cytosol | - | UTI89_C2059 | -